CS_bin_1_pep (JianfengLiu1/Biohydrogen_GEMs_iMeta): Butanoate metabolism
Organism: an organism or community that the file does not name
11 reactions and 6 genes.
The model file names no subsystems; reactions are grouped by the subsystem or pathway that their identifiers have in BiGG, VMH, KEGG or MetaCyc, so a group may be only a fragment of its pathway.

1. Alcohol dehydrogenase (butanol) NADP depnedent (ALCD4y), EC 1.1.1.-, 1.1.1.1, 1.1.1.188, 1.1.1.2, 1.1.1.21
   Butanol + NADP+ => Butanal + H+ + NADPH  (cytosol)
   KEGG R03545; MetaNetX MNXR95729

2. Butanol synthase (BTS), EC 1.1.1.-
   Butanal + H+ + NADH <=> 1-Butanol + NAD+  (cytosol)
   Genes: CS_bin_1_GM001394
   Rhea 33199, 33200; KEGG R03544; MetaNetX MNXR95728

3. Butanol synthase (NADPH) (BTS_nadph), EC 1.1.1.-, 1.1.1.1, 1.1.1.188, 1.1.1.2, 1.1.1.21
   Butanal + H+ + NADPH => 1-Butanol + NADP+  (cytosol)
   Genes: CS_bin_1_GM001394
   KEGG R03545; MetaNetX MNXR95729

4. Butyrate kinase (BUTKr), EC 2.7.2.7
   ATP + Butyrate (n-C4:0) <=> ADP + Butanoyl phosphate  (cytosol)
   Genes: CS_bin_1_GM001314
   MetaNetX MNXR96349

5. Phosphate butyryltransferase (PBUTT), EC 2.3.1.19
   Butanoyl-CoA + Phosphate <=> Butanoyl phosphate + CoA  (cytosol)
   Genes: CS_bin_1_GM001313
   Rhea 20892, 20893; KEGG R01174; MetaNetX MNXR102390

6. HCO3 equilibration reaction (HCO3E), EC 4.2.1.1
   CO2 + H2O <=> H+ + Bicarbonate  (cytosol)
   Genes: none (spontaneous)
   Rhea 10748, 10749; KEGG R00132, R10092; MetaNetX MNXR100482

7. HMGL_2
   Hydroxymethylglutaryl CoA => Acetoacetate + Acetyl-CoA  (cytosol)
   Genes: CS_bin_1_GM002251

8. T2ECR
   Crotonoyl-CoA + H+ + NADPH => Butanoyl-CoA + NADP+  (cytosol)
   Genes: CS_bin_1_GM002245

9. BNOCA
   Butanoyl-CoA + H+ + NADPH => Butanal + CoA + NADP+  (cytosol)
   Genes: CS_bin_1_GM001394

10. Butyryl-coA reductase (NADH) (BTCOARx), EC 1.2.1.10, 1.2.1.57, 1.2.1.87
   Butanoyl-CoA + H+ + NADH => Butanal + CoA + NAD+  (cytosol)
   Genes: CS_bin_1_GM001394
   Rhea 22968, 22969; KEGG R01172; MetaNetX MNXR96320

11. VACOAI_2
   4 H+ + Vinylacetyl-CoA <=> Crotonyl-CoA  (cytosol)
   Genes: CS_bin_1_GM001697